# RNA degradation - Pasteurella multocida subsp. multocida HN06
KEGG pathway pmv03018
Organism: Pasteurella multocida subsp. multocida HN06 (Prokaryotes > Bacteria > other Gammaproteobacteria > Pasteurella)
Derived from the reference map by orthology, which does not show that the pathway is active here.
Class: Genetic Information Processing > Folding, sorting and degradation

The correct processing, quality control and turnover of cellular RNA molecules are critical to many aspects in the expression of genetic information. In eukaryotes, two major pathways of mRNA decay exist and both pathways are initiated by poly(A) shortening of the mRNA. In the 5' to 3' pathway, this is followed by decapping which then permits the 5' to 3' exonucleolytic degradation of transcripts. In the 3' to 5' pathway, the exosome, a large multisubunit complex, plays a key role. The exosome exists in archaeal cells, too. In bacteria, endoribonuclease E, a key enzyme involved in RNA decay and processing, organizes a protein complex called degradosome. RNase E or R interacts with the phosphate-dependent exoribonuclease polynucleotide phosphorylase, DEAD-box helicases, and additional factors in the RNA-degrading complex.

## Genes
* rppH (PMCN06_1224): dinucleoside polyphosphate hydrolase [K08311; EC 3.6.1.-]
* rne (PMCN06_0239): ribonuclease E [K08300; EC 3.1.26.12]
* rhlB (PMCN06_1450): ATP-dependent RNA helicase RhlB [K03732; EC 5.6.2.7]
* eno (PMCN06_1501): phosphopyruvate hydratase [K01689; EC 4.2.1.11]
* pnp (PMCN06_0114): polynucleotide phosphorylase/polyadenylase [K00962; EC 2.7.7.8]
* rnr (PMCN06_1368): ribonuclease R [K12573; EC 3.1.13.1]
* deaD (PMCN06_0116): ATP-dependent RNA helicase DeaD [K05592; EC 5.6.2.7]
* recQ (PMCN06_1686): ATP-dependent DNA helicase recQ [K03654; EC 5.6.2.4]
* rho (PMCN06_1451): transcription termination factor Rho [K03628]
* pfkA (PMCN06_1238): 6-phosphofructokinase [K00850; EC 2.7.1.11]
* dnaK (PMCN06_0798): Chaperone protein dnaK [K04043]
* groEL (PMCN06_0121): chaperonin GroEL [K04077; EC 5.6.1.7]
* hfq (PMCN06_0983): RNA-binding protein Hfq [K03666]
* pcnB (PMCN06_0941): polyA polymerase [K00970; EC 2.7.7.19]
